C5-Branched dibasic acid metabolism in Xanthomonas campestris pv. raphani 756C
Subsystem of Path2Models BMID000000142645, a genome-scale metabolic model of Xanthomonas campestris pv. raphani 756C. It holds 6 reactions and 8 genes.
The model assigns no subsystems; reactions are grouped by the KEGG pathway of their KEGG reaction, so a group may be only a fragment of its pathway. Arrows are two-way because the pipeline did not curate directions.

- H2O + citraconate(2-) ⇌ D-erythro-3-methylmalate(2-) in the intracellular. R03898 (EC 4.2.1.35), encoded by XCR_3663 or XCR_3664.
- NADH(2-) + CO(2) + 2-oxobutanoate ⇌ D-erythro-3-methylmalate(2-) + NAD(+) in the intracellular. (2R,3S)-3-methylmalate:NAD+ oxidoreductase (EC 1.1.1.85, 1.1.1.n5), encoded by XCR_3661.
- H2O + citraconate(2-) ⇌ D-citramalate(2-) in the intracellular. (R)-2-Methylmalate hydro-lyase (EC 4.2.1.35), encoded by XCR_3663 or XCR_3664.
- H(+) + 2 pyruvate ⇌ CO(2) + 2-acetyllactate in the intracellular. pyruvate:pyruvate acetaldehydetransferase (decarboxylating) (EC 2.2.1.6, 4.1.3.18), encoded by XCR_3656 or XCR_3657.
- 2 pyruvate ⇌ 4-hydroxy-4-methyl-2-oxoglutarate(2-) in the intracellular. 4-hydroxy-4-methyl-2-oxoglutarate pyruvate-lyase (pyruvate-forming) (EC 4.1.3.17), encoded by XCR_0230.
- CoA + itaconate(2-) + ATP ⇌ itaconyl-CoA(5-) + ADP + phosphate in the intracellular. Itaconate:CoA ligase (ADP-forming) (EC 6.2.1.5), encoded by XCR_3437 or XCR_3438.

Genes: XCR_3663, XCR_3664, XCR_3661, XCR_3656, XCR_3657, XCR_0230, XCR_3437, XCR_3438